B_producta (DriesClose/Validation-PaRMMoSaHN): guanosine nucleotides degradation I
Organism: an organism or community that the file does not name
30 reactions and 12 genes.

- H2O + AMP => Phosphate + Adenosine in the cytosol. Adenosine 5'-monophosphate phosphohydrolase (EC 3.1.3.5), encoded by OCPOBL_11920. KEGG R00183; MetaNetX MNXR102037.
- H2O + Adenosine => Adenine + D-Ribose in the cytosol. Adenosine ribohydrolase (EC 3.2.2.1), encoded by OCPOBL_10760 or OCPOBL_10770. KEGG R01245; MetaNetX MNXR95459.
- H2O + Xanthosine <=> D-Ribose + XAN in the cytosol. Xanthosine ribohydrolase (EC 3.2.2.1), encoded by OCPOBL_10760 or OCPOBL_10770. KEGG R02143; MetaNetX MNXR105245.
- H2O + Nebularine <=> D-Ribose + Purine in the cytosol. N-D-ribosylpurine ribohydrolase (EC 3.2.2.1), encoded by OCPOBL_10760 or OCPOBL_10770. KEGG R02341; MetaNetX MNXR107451.
- H2O + Nebularine <=> Purine + beta-D-Ribofuranose in the cytosol. N-D-ribosylpurine ribohydrolase (EC 3.2.2.1), encoded by OCPOBL_10760 or OCPOBL_10770.
- H2O + Adenosine <=> Adenine + beta-D-Ribofuranose in the cytosol. Adenosine ribohydrolase (EC 3.2.2.1), encoded by OCPOBL_10760 or OCPOBL_10770.
- H2O + Guanosine <=> Guanine + beta-D-Ribofuranose in the cytosol. Guanosine ribohydrolase (EC 3.2.2.1), encoded by OCPOBL_10760 or OCPOBL_10770.
- H2O + Inosine <=> HYXN + beta-D-Ribofuranose in the cytosol. Inosine ribohydrolase (EC 3.2.2.1), encoded by OCPOBL_10760 or OCPOBL_10770.
- H2O + NAD + HYXN <=> H+ + NADH + XAN in the cytosol. hypoxanthine:NAD+ oxidoreductase (EC 1.17.1.4, 1.1.1.204), encoded by (OCPOBL_03410 or OCPOBL_11555 or OCPOBL_11565 or OCPOBL_16630 or OCPOBL_23970 or OCPOBL_26875 or OCPOBL_26880 or OCPOBL_28685) and OCPOBL_03415. KEGG R01768; MetaNetX MNXR100747.
- H2O + NAD + XAN <=> H+ + NADH + Urate in the cytosol. xanthine:NAD+ oxidoreductase (EC 1.17.1.4, 1.1.1.204), encoded by (OCPOBL_03410 or OCPOBL_11555 or OCPOBL_16630 or OCPOBL_23970 or OCPOBL_26875 or OCPOBL_28685) and OCPOBL_03415. KEGG R02103; MetaNetX MNXR105225.
- H2O + Xanthosine <=> XAN + beta-D-Ribofuranose in the cytosol. Xanthosine ribohydrolase (EC 3.2.2.1), encoded by OCPOBL_10760 or OCPOBL_10770.
- H2O + CMP => Phosphate + Cytidine in the cytosol. Cytidine-5'-monophosphate phosphohydrolase (EC 3.1.3.5), encoded by OCPOBL_11920. KEGG R00511; MetaNetX MNXR102034.
- H2O + UMP => Phosphate + Uridine in the cytosol. Uridine 5'-monophosphate phosphohydrolase (EC 3.1.3.5), encoded by OCPOBL_11920. KEGG R00963; MetaNetX MNXR102032.
- H2O + IMP => Phosphate + Inosine in the cytosol. Inosine 5'-monophosphate phosphohydrolase (EC 3.1.3.5), encoded by OCPOBL_11920. KEGG R01126; MetaNetX MNXR102030.
- H2O + Inosine => D-Ribose + HYXN in the cytosol. Inosine ribohydrolase (EC 3.2.2.1), encoded by OCPOBL_10760 or OCPOBL_10770. KEGG R01770; MetaNetX MNXR100844.
- H2O + GMP => Phosphate + Guanosine in the cytosol. Guanosine 5'-monophosphate phosphohydrolase (EC 3.1.3.5), encoded by OCPOBL_11920. KEGG R01227; MetaNetX MNXR100381.
- H2O + Guanosine => D-Ribose + Guanine in the cytosol. Guanosine ribohydrolase (EC 3.2.2.1), encoded by OCPOBL_10760 or OCPOBL_10770. KEGG R01677; MetaNetX MNXR100392.
- H2O + H+ + Guanosine => NH3 + Xanthosine in the cytosol. Guanosine aminohydrolase (EC 3.5.4.15), no gene assigned. KEGG R02145; MetaNetX MNXR105466.
- H2O + dTMP => Phosphate + Thymidine in the cytosol. Thymidylate 5'-phosphohydrolase (EC 3.1.3.5), encoded by OCPOBL_11920. KEGG R01569; MetaNetX MNXR102035.
- H2O + dCMP => Phosphate + Deoxycytidine in the cytosol. 2'-Deoxycytidine 5'-monophosphate phosphohydrolase (EC 3.1.3.5), encoded by OCPOBL_11920. KEGG R01664; MetaNetX MNXR102033.
- H2O + dGMP => Phosphate + Deoxyguanosine in the cytosol. 2'-Deoxyguanosine 5'-monophosphate phosphohydrolase (EC 3.1.3.5), encoded by OCPOBL_11920. KEGG R01968; MetaNetX MNXR102038.
- H2O + dAMP => Phosphate + Deoxyadenosine in the cytosol. 2'-Deoxyadenosine 5'-monophosphate phosphohydrolase (EC 3.1.3.5), encoded by OCPOBL_11920. KEGG R02088; MetaNetX MNXR102036.
- H2O + dUMP => Phosphate + Deoxyuridine in the cytosol. 2'-Deoxyuridine 5'-monophosphate phosphohydrolase (EC 3.1.3.5), encoded by OCPOBL_11920. KEGG R02102; MetaNetX MNXR102028.
- H2O + Nicotinamide ribonucleotide => Phosphate + N-Ribosylnicotinamide in the cytosol. Nicotinamide ribonucleotide phosphohydrolase (EC 3.1.3.5), encoded by OCPOBL_11920. KEGG R02323; MetaNetX MNXR101970.
- H2O + N-Ribosylnicotinamide => H+ + D-Ribose + Nicotinamide in the cytosol. N-Ribosylnicotinamide ribohydrolase (EC 3.2.2.1), encoded by OCPOBL_10760 or OCPOBL_10770. KEGG R01273; MetaNetX MNXR106899.
- H2O + N-Ribosylnicotinamide => H+ + Nicotinamide + beta-D-Ribofuranose in the cytosol. N-ribosylnicotinamide ribohydrolase (EC 3.2.2.1), encoded by OCPOBL_10760 or OCPOBL_10770.
- H2O + XMP => Phosphate + Xanthosine in the cytosol. Xanthosine 5'-phosphate phosphohydrolase (EC 3.1.3.5), encoded by OCPOBL_11920. KEGG R02719; MetaNetX MNXR102029.
- H2O + Nicotinate ribonucleotide => Phosphate + Nicotinate D-ribonucleoside in the cytosol. Nicotinate D-ribonucleotide phosphohydrolase (EC 3.1.3.5), encoded by OCPOBL_11920. KEGG R03346; MetaNetX MNXR102027.
- H2O + 5'-Ribonucleotide => Phosphate + H+ + Ribonucleoside in the cytosol. 5'-ribonucleotide phosphohydrolase (EC 3.1.3.5), encoded by OCPOBL_11920. KEGG R07297; MetaNetX MNXR110972.
- H2O + dIMP => Phosphate + Deoxyinosine in the cytosol. 5'-nucleotidase (dIMP) (EC 3.1.3.5), encoded by OCPOBL_11920.

Genes: OCPOBL_11920, OCPOBL_10760, OCPOBL_10770, OCPOBL_03410, OCPOBL_11555, OCPOBL_11565, OCPOBL_16630, OCPOBL_23970, OCPOBL_26875, OCPOBL_26880, OCPOBL_28685, OCPOBL_03415